# Alanine, aspartate and glutamate metabolism - Pseudomonas sp. Stari2
KEGG pathway psdt00250
Organism: Pseudomonas sp. Stari2 (Prokaryotes > Bacteria > other Gammaproteobacteria > Pseudomonas)
Derived from the reference map by orthology, which does not show that the pathway is active here.
Class: Metabolism > Amino acid metabolism

GABA (gamma-Aminobutyrate) shunt (module M00027, partly present):
1) L-Glutamate => 4-Aminobutanoate. Reaction R00261. No gene is listed for this step.
2) 4-Aminobutanoate <=> Succinate semialdehyde. 4-Aminobutanoate + 2-Oxoglutarate <=> Succinate semialdehyde + L-Glutamate (R01648, EC 2.6.1.19). Catalysed by 4-aminobutyrate aminotransferase / (S)-3-amino-2-methylpropionate transaminase / 5-aminovalerate transaminase: gabT (NH234_15030), NH234_23960; 5-aminovalerate/4-aminobutyrate aminotransferase: gabT (NH234_01905).
3) Succinate semialdehyde => Succinate. Succinate semialdehyde + NAD+ + H2O <=> Succinate + NADH + H+ (R00713, EC 1.2.1.16, 1.2.1.24). Catalysed by succinate-semialdehyde dehydrogenase / glutarate-semialdehyde dehydrogenase: gabD (NH234_01900), NH234_15015, NH234_17785; succinate-semialdehyde dehydrogenase: NH234_17720. Alternatively: Succinate semialdehyde + NADP+ + H2O <=> Succinate + NADPH + H+ (R00714, EC 1.2.1.16, 1.2.1.79). Catalysed by succinate-semialdehyde dehydrogenase / glutarate-semialdehyde dehydrogenase: gabD, NH234_15015, NH234_17785; succinate-semialdehyde dehydrogenase: NH234_17720.

Further reactions:
L-Glutamate <=> Ammonia + 2-Oxoglutarate. L-Glutamate + NAD+ + H2O <=> 2-Oxoglutarate + Ammonia + NADH + H+ (R00243, EC 1.4.1.2). Catalysed by glutamate dehydrogenase: NH234_13535.
L-Glutamate <=> Ammonia + 2-Oxoglutarate. L-Glutamate + NADP+ + H2O <=> 2-Oxoglutarate + Ammonia + NADPH + H+ (R00248, EC 1.4.1.13, 1.4.1.4). Catalysed by glutamate dehydrogenase (NADP+): gdhA (NH234_25735); glutamate synthase (NADPH) large chain: gltB (NH234_02985); glutamate synthase (NADPH) small chain: NH234_02990.
L-Glutamine + 2-Oxoglutarate => L-Glutamate. 2 L-Glutamate + NADP+ <=> L-Glutamine + 2-Oxoglutarate + NADPH + H+ (R00114, EC 1.4.1.13). Catalysed by glutamate synthase (NADPH) large chain: gltB; glutamate synthase (NADPH) small chain: NH234_02990.
L-Glutamate => L-Glutamine. ATP + L-Glutamate + Ammonia <=> ADP + Orthophosphate + L-Glutamine (R00253, EC 6.3.1.2). Catalysed by glutamine synthetase: glnA (NH234_02645), NH234_12040, NH234_12335, NH234_12420, NH234_14865, NH234_22530, NH234_28440, NH234_28450.
L-Glutamine => Ammonia + L-Glutamate. L-Glutamine + H2O <=> L-Glutamate + Ammonia (R00256, EC 3.5.1.2, 3.5.1.38, 6.3.5.5). Catalysed by glutaminase: glsB (NH234_18165); carbamoyl-phosphate synthase large subunit: carB (NH234_04765); carbamoyl-phosphate synthase small subunit: carA (NH234_04760); glutamin-(asparagin-)ase: NH234_10950.
L-Glutamine => Carbamoyl phosphate. 2 ATP + L-Glutamine + HCO3- + H2O <=> 2 ADP + Orthophosphate + L-Glutamate + Carbamoyl phosphate (R00575, EC 6.3.5.5). Catalysed by carbamoyl-phosphate synthase large subunit: carB; carbamoyl-phosphate synthase small subunit: carA.
2-Oxoglutaramate => 2-Oxoglutarate. 2-Oxoglutaramate + H2O <=> 2-Oxoglutarate + Ammonia (R00269, EC 3.5.1.3). Catalysed by omega-amidase: NH234_24240.
L-Glutamine => D-Glucosamine 6-phosphate. L-Glutamine + D-Fructose 6-phosphate <=> L-Glutamate + D-Glucosamine 6-phosphate (R00768, EC 2.6.1.16). Catalysed by glutamine---fructose-6-phosphate transaminase (isomerizing): glmS (NH234_00865), NH234_06045.
L-Glutamine => 5-Phosphoribosylamine. 5-Phosphoribosylamine + Diphosphate + L-Glutamate <=> L-Glutamine + 5-Phospho-alpha-D-ribose 1-diphosphate + H2O (R01072, EC 2.4.2.14). Catalysed by amidophosphoribosyltransferase: purF (NH234_10860).
(S)-1-Pyrroline-5-carboxylate <=> L-Glutamate. (S)-1-Pyrroline-5-carboxylate + NAD+ + 2 H2O <=> L-Glutamate + NADH + H+ (R00707, EC 1.2.1.88). Catalysed by RHH-type transcriptional regulator, proline utilization regulon repressor / proline dehydrogenase / delta 1-pyrroline-5-carboxylate dehydrogenase: putA (NH234_03175).
(S)-1-Pyrroline-5-carboxylate <=> L-Glutamate. (S)-1-Pyrroline-5-carboxylate + NADP+ + 2 H2O <=> L-Glutamate + NADPH + H+ (R00708, EC 1.2.1.88). Catalysed by RHH-type transcriptional regulator, proline utilization regulon repressor / proline dehydrogenase / delta 1-pyrroline-5-carboxylate dehydrogenase: putA.
L-Alanine <=> Pyruvate. L-Alanine + 2-Oxoglutarate <=> Pyruvate + L-Glutamate (R00258, EC 2.6.1.2). Catalysed by alanine-synthesizing transaminase: NH234_21145.
2-Oxosuccinamate => Oxaloacetate. 2-Oxosuccinamate + H2O <=> Oxaloacetate + Ammonia (R00348, EC 3.5.1.3). Catalysed by omega-amidase: NH234_24240.
L-Aspartate <=> Oxaloacetate. L-Aspartate + 2-Oxoglutarate <=> Oxaloacetate + L-Glutamate (R00355, EC 2.6.1.1). Catalysed by aspartate aminotransferase: NH234_08820.
L-Aspartate => Oxaloacetate. L-Aspartate + H2O + Oxygen <=> Oxaloacetate + Ammonia + Hydrogen peroxide (R00357, EC 1.4.3.16). Catalysed by L-aspartate oxidase: nadB (NH234_08100).
L-Asparagine => L-Aspartate. L-Asparagine + H2O <=> L-Aspartate + Ammonia (R00485, EC 3.5.1.1, 3.5.1.38). Catalysed by L-asparaginase: NH234_00565; glutamin-(asparagin-)ase: NH234_10950.
L-Aspartate => Fumarate. L-Aspartate <=> Fumarate + Ammonia (R00490, EC 4.3.1.1). Catalysed by aspartate ammonia-lyase: aspA (NH234_00555).
L-Aspartate <=> L-Asparagine. ATP + L-Aspartate + L-Glutamine + H2O <=> AMP + Diphosphate + L-Asparagine + L-Glutamate (R00578, EC 6.3.5.4). Catalysed by asparagine synthase (glutamine-hydrolysing): NH234_21740.
L-Aspartate => N6-(1,2-Dicarboxyethyl)-AMP. GTP + IMP + L-Aspartate <=> GDP + Orthophosphate + N6-(1,2-Dicarboxyethyl)-AMP (R01135, EC 6.3.4.4). Catalysed by adenylosuccinate synthase: NH234_03550.
N6-(1,2-Dicarboxyethyl)-AMP => Fumarate. N6-(1,2-Dicarboxyethyl)-AMP <=> Fumarate + AMP (R01083, EC 4.3.2.2). Catalysed by adenylosuccinate lyase: purB (NH234_19110).
L-Aspartate => N-Carbamoyl-L-aspartate. Carbamoyl phosphate + L-Aspartate <=> Orthophosphate + N-Carbamoyl-L-aspartate (R01397, EC 2.1.3.2). Catalysed by aspartate carbamoyltransferase catalytic subunit: NH234_27975.
L-Aspartate => N-(L-Arginino)succinate. ATP + L-Citrulline + L-Aspartate <=> AMP + Diphosphate + N-(L-Arginino)succinate (R01954, EC 6.3.4.5). Catalysed by argininosuccinate synthase: NH234_23805.
N-(L-Arginino)succinate => Fumarate. N-(L-Arginino)succinate <=> Fumarate + L-Arginine (R01086, EC 4.3.2.1). Catalysed by argininosuccinate lyase: argH (NH234_14745), argH (NH234_28850).

Compounds on the reference map, across all species:
Ammonia; Pyruvate; L-Glutamate; 2-Oxoglutarate; Oxaloacetate; L-Alanine; Succinate; L-Aspartate; L-Glutamine; Fumarate; L-Asparagine; Citrate; Carbamoyl phosphate; Succinate semialdehyde; 4-Aminobutanoate; D-Glucosamine 6-phosphate; D-Aspartate; N-Carbamoyl-L-aspartate; 2-Oxoglutaramate; N-Acetyl-L-aspartate; 2-Oxosuccinamate; 5-Phosphoribosylamine; N-(L-Arginino)succinate; N6-(1,2-Dicarboxyethyl)-AMP; (S)-1-Pyrroline-5-carboxylate; N-Acetylaspartylglutamate; beta-Citryl-L-glutamate; N-Acetylaspartylglutamylglutamate

Related pathways:
Glycolysis / Gluconeogenesis; Citrate cycle (TCA cycle); Arginine biosynthesis; Purine metabolism; Pyrimidine metabolism; Glycine, serine and threonine metabolism; Monobactam biosynthesis; Lysine biosynthesis; Arginine and proline metabolism; Histidine metabolism; beta-Alanine metabolism; Cyanoamino acid metabolism; D-Amino acid metabolism; Glutathione metabolism; Amino sugar and nucleotide sugar metabolism; Pyruvate metabolism; Glyoxylate and dicarboxylate metabolism; Butanoate metabolism; C5-Branched dibasic acid metabolism; Nicotinate and nicotinamide metabolism; Pantothenate and CoA biosynthesis; Porphyrin metabolism; Nitrogen metabolism
